One subsystem of filtered-Reactions.tbl (DriesClose/Validation-PaRMMoSaHN), a genome-scale metabolic model of an organism or community that the file does not name: 13 reactions and 6 genes.

- 2-Oxoglutarate + L-Tryptophan ⇌ L-Glutamate + Indolepyruvate in the cytosol. L-Tryptophan:2-oxoglutarate aminotransferase (EC 2.6.1.1, 2.6.1.57, 2.6.1.27), encoded by BCPNCO_02110 or BCPNCO_09390.
- 2-Oxoglutarate + L-Phenylalanine ⇌ L-Glutamate + Phenylpyruvate in the cytosol. L-Phenylalanine:2-oxoglutarate aminotransferase (EC 2.6.1.1, 2.6.1.57, 2.6.1.27), encoded by BCPNCO_02110 or BCPNCO_08855 or BCPNCO_09390.
- 2-Oxoglutarate + 5-Hydroxy-L-tryptophan ⇌ L-Glutamate + 5-Hydroxyindolepyruvate in the cytosol. 5-Hydroxy-L-tryptophan:2-oxoglutarate aminotransferase (EC 2.6.1.1, 2.6.1.57, 2.6.1.27), encoded by BCPNCO_02110 or BCPNCO_09390.
- NAD + PLCT ⇌ H+ + NADH + Phenylpyruvate in the cytosol. Phenyllactate:NAD+ oxidoreductase (EC 1.1.1.110, 1.1.1.222), encoded by BCPNCO_08010 or BCPNCO_13810.
- NADP + PLCT ⇌ H+ + NADPH + Phenylpyruvate in the cytosol. Phenyllactate:NADP+ oxidoreductase (EC 1.1.1.110, 1.1.1.222), encoded by BCPNCO_08010 or BCPNCO_13810.
- NAD + Indolelactate ⇌ H+ + NADH + Indolepyruvate in the cytosol. Indolelactate:NAD+ oxidoreductase (EC 1.1.1.110, 1.1.1.222), encoded by BCPNCO_08010 or BCPNCO_13810.
- NAD + HPL ⇌ H+ + NADH + p-hydroxyphenylpyruvate in the cytosol. 4-hydroxyphenyllactate:NAD+ oxidoreductase (EC 1.1.1.110, 1.1.1.222), encoded by BCPNCO_08010 or BCPNCO_13810.
- NAD + (R)-3-(4-Hydroxyphenyl)lactate ⇌ H+ + NADH + p-hydroxyphenylpyruvate in the cytosol. (R)-3-(4-hydroxyphenyl)lactate:NAD+ 2-oxidoreductase (EC 1.1.1.110, 1.1.1.222), encoded by BCPNCO_08010 or BCPNCO_13810.
- NADP + HPL ⇌ H+ + NADPH + p-hydroxyphenylpyruvate in the cytosol. 4-Hydroxyphenyllactate:NADP+ oxidoreductase (EC 1.1.1.110, 1.1.1.222), encoded by BCPNCO_08010 or BCPNCO_13810.
- NADP + (R)-3-(4-Hydroxyphenyl)lactate ⇌ H+ + NADPH + p-hydroxyphenylpyruvate in the cytosol. (R)-3-(4-hydroxyphenyl)lactate:NADP+ 2-oxidoreductase (EC 1.1.1.110, 1.1.1.222), encoded by BCPNCO_08010 or BCPNCO_13810.
- ETF-Reduced + (E)-Cinnamate → H+ + ETF-Oxidized + Phenylpropanoate in the cytosol. 3-(aryl)acrylate reductase (EC 1.3.8.15), encoded by BCPNCO_13900.
- ETF-Reduced + (2E)-3-(1H-indol-3-yl)prop-2-enoate → H+ + ETF-Oxidized + 3-(1H-indol-3-yl)propanoate in the cytosol. 3-(aryl)acrylate reductase (EC 1.3.8.15), encoded by BCPNCO_13900.
- ETF-Reduced + 4-Coumarate → H+ + ETF-Oxidized + Phloretate in the cytosol. 3-(aryl)acrylate reductase (EC 1.3.8.15), encoded by BCPNCO_13900.

Subsystem: L-phenylalanine degradation VI (Stickland reaction)